One subsystem of Vibrio_SEED_model (ashi198/FBA_analysis), a genome-scale metabolic model of an organism or community that the file does not name: 12 reactions and 16 genes.
The model file names no subsystems; reactions are grouped by the subsystem or pathway that their identifiers have in BiGG, VMH, KEGG or MetaCyc, so a group may be only a fragment of its pathway.

1. 2S 3R 3 hydroxybutane 1 2 3 tricarboxylate pyruvate lyase succinate forming, EC 4.1.3.30
   Methylisocitrate <=> Pyruvate + Succinate  (cytosol_0)
   Genes: fig|6666666.1014822.peg.3071

2. Malonyl CoA pyruvate carboxytransferase, EC 2.1.3.1
   Pyruvate + Malonyl-CoA <=> Acetyl-CoA + Oxaloacetate  (cytosol_0)
   Genes: fig|6666666.1014822.peg.231 or fig|6666666.1014822.peg.49

3. (S)-2-Methyl-3-oxopropanoyl-CoA:pyruvate carboxyltransferase, EC 2.1.3.1
   Pyruvate + D-methylmalonyl-CoA <=> Oxaloacetate + Propionyl-CoA  (cytosol_0)
   Genes: fig|6666666.1014822.peg.49 or fig|6666666.1014822.peg.231

4. propanoyl CoA oxaloacetate C propanoyltransferase thioester hydrolysing 1 carboxyethyl forming, EC 2.3.3.5, 4.1.3.31
   H2O + Oxaloacetate + Propionyl-CoA => CoA + H+ + 2-Methylcitrate  (cytosol_0)
   Genes: fig|6666666.1014822.peg.3072 or fig|6666666.1014822.peg.3685

5. propanoyl CoA formate C propanoyltransferase, EC 2.3.1.-, 2.3.1.54
   CoA + 2-Oxobutyrate <=> Formate + Propionyl-CoA  (cytosol_0)
   Genes: fig|6666666.1014822.peg.2640

6. propanoyl CoA phosphate propanoyltransferase, EC 2.3.1.-, 2.3.1.222, 2.3.1.8
   Phosphate + Propionyl-CoA <=> CoA + Propionyl phosphate  (cytosol_0)
   Genes: fig|6666666.1014822.peg.2586 or fig|6666666.1014822.peg.3510

7. ATP propanoate phosphotransferase, EC 2.7.2.1, 2.7.2.15
   ATP + Propionate <=> ADP + Propionyl phosphate  (cytosol_0)
   Genes: fig|6666666.1014822.peg.3404 or fig|6666666.1014822.peg.2587

8. Propanoate:CoA ligase (ADP-forming), EC 6.2.1.13
   ATP + CoA + Propionate <=> ADP + Phosphate + Propionyl-CoA  (cytosol_0)
   Genes: fig|6666666.1014822.peg.3075 and unknown gene

9. 3 oxopropanoate NADP plus oxidoreductase CoA malonylating, EC 1.2.1.-, 1.2.1.18, 1.2.1.75
   NADP + CoA + 3-Oxopropanoate <=> NADPH + H+ + Malonyl-CoA  (cytosol_0)
   Genes: fig|6666666.1014822.peg.2503 or fig|6666666.1014822.peg.2548

10. glycerone phosphate phosphate lyase methylglyoxal forming, EC 4.2.3.3
   Glycerone-phosphate => Phosphate + 2-Oxopropanal  (cytosol_0)
   Genes: fig|6666666.1014822.peg.5029

11. (2S,3R)-3-Hydroxybutane-1,2,3-tricarboxylate hydro-lyase, EC 4.2.1.99
   Methylisocitrate <=> H2O + cis-2-Methylaconitate  (cytosol_0)
   Genes: fig|6666666.1014822.peg.2163

12. 2-Hydroxybutyrate:NAD+ oxidoreductase, EC 1.1.1.27
   NAD + 2-Hydroxybutyrate <=> NADH + H+ + 2-Oxobutyrate  (cytosol_0)
   Genes: fig|6666666.1014822.peg.3746

Subsystem: Propanoate metabolism